One subsystem of ViNE_precursor (diCenzo-GC/ViNE_Reconstruction), a genome-scale metabolic model of an organism or community that the file does not name: 25 reactions.

- NoduleI_S-ADENOSYLMETHIONINE + NoduleI_CPD2GG-5210 => NoduleI_PROTON + NoduleI_ADENOSYL-HOMO-CYS + NoduleI_CPD2GG-5213 in the C. 6-methoxy, 4',5,6,7-tetrahydroxyisoflavone 7-O-methyltransferase, no gene assigned.
- NoduleI_PROTON + NoduleI_NADPH + NoduleI_OXYGEN-MOLECULE + NoduleI_CPD2GG-5213 => 2 NoduleI_WATER + NoduleI_NADP + NoduleI_CPD2GG-5319 in the C. RXN2GG-5225, no gene assigned.
- NoduleI_PROTON + NoduleI_NADPH + NoduleI_OXYGEN-MOLECULE + NoduleI_CPD2GG-5214 => 2 NoduleI_WATER + NoduleI_NADP + NoduleI_CPD2GG-5319 in the C. RXN2GG-5226, no gene assigned.
- NoduleI_PROTON + NoduleI_NADPH + NoduleI_OXYGEN-MOLECULE + NoduleI_CPD-6998 => NoduleI_WATER + NoduleI_NADP + NoduleI_CPD2GG-5210 in the C. RXNDLN-40, no gene assigned.
- NoduleI_S-ADENOSYLMETHIONINE + NoduleI_CPD2GG-5210 => NoduleI_PROTON + NoduleI_ADENOSYL-HOMO-CYS + NoduleI_CPD2GG-5214 in the C. RXN2GG-5223, no gene assigned.
- NoduleIId_S-ADENOSYLMETHIONINE + NoduleIId_CPD2GG-5210 => NoduleIId_PROTON + NoduleIId_ADENOSYL-HOMO-CYS + NoduleIId_CPD2GG-5213 in the C. 6-methoxy, 4',5,6,7-tetrahydroxyisoflavone 7-O-methyltransferase, no gene assigned.
- NoduleIId_PROTON + NoduleIId_NADPH + NoduleIId_OXYGEN-MOLECULE + NoduleIId_CPD2GG-5213 => 2 NoduleIId_WATER + NoduleIId_NADP + NoduleIId_CPD2GG-5319 in the C. RXN2GG-5225, no gene assigned.
- NoduleIId_PROTON + NoduleIId_NADPH + NoduleIId_OXYGEN-MOLECULE + NoduleIId_CPD2GG-5214 => 2 NoduleIId_WATER + NoduleIId_NADP + NoduleIId_CPD2GG-5319 in the C. RXN2GG-5226, no gene assigned.
- NoduleIId_PROTON + NoduleIId_NADPH + NoduleIId_OXYGEN-MOLECULE + NoduleIId_CPD-6998 => NoduleIId_WATER + NoduleIId_NADP + NoduleIId_CPD2GG-5210 in the C. RXNDLN-40, no gene assigned.
- NoduleIId_S-ADENOSYLMETHIONINE + NoduleIId_CPD2GG-5210 => NoduleIId_PROTON + NoduleIId_ADENOSYL-HOMO-CYS + NoduleIId_CPD2GG-5214 in the C. RXN2GG-5223, no gene assigned.
- NoduleIIp_S-ADENOSYLMETHIONINE + NoduleIIp_CPD2GG-5210 => NoduleIIp_PROTON + NoduleIIp_ADENOSYL-HOMO-CYS + NoduleIIp_CPD2GG-5213 in the C. 6-methoxy, 4',5,6,7-tetrahydroxyisoflavone 7-O-methyltransferase, no gene assigned.
- NoduleIIp_PROTON + NoduleIIp_NADPH + NoduleIIp_OXYGEN-MOLECULE + NoduleIIp_CPD2GG-5213 => 2 NoduleIIp_WATER + NoduleIIp_NADP + NoduleIIp_CPD2GG-5319 in the C. RXN2GG-5225, no gene assigned.
- NoduleIIp_PROTON + NoduleIIp_NADPH + NoduleIIp_OXYGEN-MOLECULE + NoduleIIp_CPD2GG-5214 => 2 NoduleIIp_WATER + NoduleIIp_NADP + NoduleIIp_CPD2GG-5319 in the C. RXN2GG-5226, no gene assigned.
- NoduleIIp_PROTON + NoduleIIp_NADPH + NoduleIIp_OXYGEN-MOLECULE + NoduleIIp_CPD-6998 => NoduleIIp_WATER + NoduleIIp_NADP + NoduleIIp_CPD2GG-5210 in the C. RXNDLN-40, no gene assigned.
- NoduleIIp_S-ADENOSYLMETHIONINE + NoduleIIp_CPD2GG-5210 => NoduleIIp_PROTON + NoduleIIp_ADENOSYL-HOMO-CYS + NoduleIIp_CPD2GG-5214 in the C. RXN2GG-5223, no gene assigned.
- NoduleIZ_S-ADENOSYLMETHIONINE + NoduleIZ_CPD2GG-5210 => NoduleIZ_PROTON + NoduleIZ_ADENOSYL-HOMO-CYS + NoduleIZ_CPD2GG-5213 in the C. 6-methoxy, 4',5,6,7-tetrahydroxyisoflavone 7-O-methyltransferase, no gene assigned.
- NoduleIZ_PROTON + NoduleIZ_NADPH + NoduleIZ_OXYGEN-MOLECULE + NoduleIZ_CPD2GG-5213 => 2 NoduleIZ_WATER + NoduleIZ_NADP + NoduleIZ_CPD2GG-5319 in the C. RXN2GG-5225, no gene assigned.
- NoduleIZ_PROTON + NoduleIZ_NADPH + NoduleIZ_OXYGEN-MOLECULE + NoduleIZ_CPD2GG-5214 => 2 NoduleIZ_WATER + NoduleIZ_NADP + NoduleIZ_CPD2GG-5319 in the C. RXN2GG-5226, no gene assigned.
- NoduleIZ_PROTON + NoduleIZ_NADPH + NoduleIZ_OXYGEN-MOLECULE + NoduleIZ_CPD-6998 => NoduleIZ_WATER + NoduleIZ_NADP + NoduleIZ_CPD2GG-5210 in the C. RXNDLN-40, no gene assigned.
- NoduleIZ_S-ADENOSYLMETHIONINE + NoduleIZ_CPD2GG-5210 => NoduleIZ_PROTON + NoduleIZ_ADENOSYL-HOMO-CYS + NoduleIZ_CPD2GG-5214 in the C. RXN2GG-5223, no gene assigned.
- NoduleIII_S-ADENOSYLMETHIONINE + NoduleIII_CPD2GG-5210 => NoduleIII_PROTON + NoduleIII_ADENOSYL-HOMO-CYS + NoduleIII_CPD2GG-5213 in the C. 6-methoxy, 4',5,6,7-tetrahydroxyisoflavone 7-O-methyltransferase, no gene assigned.
- NoduleIII_PROTON + NoduleIII_NADPH + NoduleIII_OXYGEN-MOLECULE + NoduleIII_CPD2GG-5213 => 2 NoduleIII_WATER + NoduleIII_NADP + NoduleIII_CPD2GG-5319 in the C. RXN2GG-5225, no gene assigned.
- NoduleIII_PROTON + NoduleIII_NADPH + NoduleIII_OXYGEN-MOLECULE + NoduleIII_CPD2GG-5214 => 2 NoduleIII_WATER + NoduleIII_NADP + NoduleIII_CPD2GG-5319 in the C. RXN2GG-5226, no gene assigned.
- NoduleIII_PROTON + NoduleIII_NADPH + NoduleIII_OXYGEN-MOLECULE + NoduleIII_CPD-6998 => NoduleIII_WATER + NoduleIII_NADP + NoduleIII_CPD2GG-5210 in the C. RXNDLN-40, no gene assigned.
- NoduleIII_S-ADENOSYLMETHIONINE + NoduleIII_CPD2GG-5210 => NoduleIII_PROTON + NoduleIII_ADENOSYL-HOMO-CYS + NoduleIII_CPD2GG-5214 in the C. RXN2GG-5223, no gene assigned.

Subsystem: irilone biosynthesis